One subsystem of The Consensus Genome-Scale Metabolic Model of Yeast (hongzhonglu/digital_cell_course), a genome-scale metabolic model of Saccharomyces cerevisiae S288C: 14 reactions and 1 gene.

1. H2O transport, cytoplasm-vacuolar membrane
   H2O [cytoplasm] <=> H2O [vacuolar membrane]

2. phosphate transport, cytoplasm-vacuolar membrane
   phosphate [cytoplasm] <=> phosphate [vacuolar membrane]
   Genes: PHO91

3. H+ transport, cytoplasm-vacuolar membrane
   H+ [cytoplasm] <=> H+ [vacuolar membrane]

4. ATP transport, cytoplasm-vacuolar membrane
   ATP [cytoplasm] <=> ATP [vacuolar membrane]

5. ADP transport, cytoplasm-vacuolar membrane
   ADP [cytoplasm] <=> ADP [vacuolar membrane]

6. carbon dioxide transport, cytoplasm-vacuolar membrane
   CO2 [cytoplasm] <=> CO2 [vacuolar membrane]

7. 1-phosphatidyl-1D-myo-inositol 3,5-bisphosphate (1-16:0, 2-16:1) transport, vacuolar membrane-cytoplasm
   1-phosphatidyl-1D-myo-inositol 3,5-bisphosphate (1-16:0, 2-16:1) [vacuolar membrane] <=> 1-phosphatidyl-1D-myo-inositol 3,5-bisphosphate (1-16:0, 2-16:1) [cytoplasm]

8. 1-phosphatidyl-1D-myo-inositol 3,5-bisphosphate (1-16:1, 2-16:1) transport, vacuolar membrane-cytoplasm
   1-phosphatidyl-1D-myo-inositol 3,5-bisphosphate (1-16:1, 2-16:1) [vacuolar membrane] <=> 1-phosphatidyl-1D-myo-inositol 3,5-bisphosphate (1-16:1, 2-16:1) [cytoplasm]

9. 1-phosphatidyl-1D-myo-inositol 3,5-bisphosphate (1-18:0, 2-16:1) transport, vacuolar membrane-cytoplasm
   1-phosphatidyl-1D-myo-inositol 3,5-bisphosphate (1-18:0, 2-16:1) [vacuolar membrane] <=> 1-phosphatidyl-1D-myo-inositol 3,5-bisphosphate (1-18:0, 2-16:1) [cytoplasm]

10. 1-phosphatidyl-1D-myo-inositol 3,5-bisphosphate (1-18:1, 2-16:1) transport, vacuolar membrane-cytoplasm
   1-phosphatidyl-1D-myo-inositol 3,5-bisphosphate (1-18:1, 2-16:1) [vacuolar membrane] <=> 1-phosphatidyl-1D-myo-inositol 3,5-bisphosphate (1-18:1, 2-16:1) [cytoplasm]

11. 1-phosphatidyl-1D-myo-inositol 3,5-bisphosphate (1-16:0, 2-18:1) transport, vacuolar membrane-cytoplasm
   1-phosphatidyl-1D-myo-inositol 3,5-bisphosphate (1-16:0, 2-18:1) [vacuolar membrane] <=> 1-phosphatidyl-1D-myo-inositol 3,5-bisphosphate (1-16:0, 2-18:1) [cytoplasm]

12. 1-phosphatidyl-1D-myo-inositol 3,5-bisphosphate (1-16:1, 2-18:1) transport, vacuolar membrane-cytoplasm
   1-phosphatidyl-1D-myo-inositol 3,5-bisphosphate (1-16:1, 2-18:1) [vacuolar membrane] <=> 1-phosphatidyl-1D-myo-inositol 3,5-bisphosphate (1-16:1, 2-18:1) [cytoplasm]

13. 1-phosphatidyl-1D-myo-inositol 3,5-bisphosphate (1-18:0, 2-18:1) transport, vacuolar membrane-cytoplasm
   1-phosphatidyl-1D-myo-inositol 3,5-bisphosphate (1-18:0, 2-18:1) [vacuolar membrane] <=> 1-phosphatidyl-1D-myo-inositol 3,5-bisphosphate (1-18:0, 2-18:1) [cytoplasm]

14. 1-phosphatidyl-1D-myo-inositol 3,5-bisphosphate (1-18:1, 2-18:1) transport, vacuolar membrane-cytoplasm
   1-phosphatidyl-1D-myo-inositol 3,5-bisphosphate (1-18:1, 2-18:1) [vacuolar membrane] <=> 1-phosphatidyl-1D-myo-inositol 3,5-bisphosphate (1-18:1, 2-18:1) [cytoplasm]

Subsystem: Transport [c, vm]